A KEGG organism pathway
Organism: Flavobacterium psychrophilum FPG101 (Prokaryotes > Bacteria > Bacteroidota > Flavobacterium)
Genes are placed on KEGG's reference pathway by orthology. The organism may not use every step.

Reaction sequence 1 (genes listed for only part of it):
(1) Acetyl-CoA + Oxaloacetate <=> Citrate. Citrate + CoA <=> Acetyl-CoA + H2O + Oxaloacetate (R00351, EC 2.3.3.1). Catalysed by citrate synthase: gltA (FPG101_11120).
(2) Citrate <=> cis-Aconitate. Citrate <=> cis-Aconitate + H2O (R01325, EC 4.2.1.3). Catalysed by aconitate hydratase A / 2-methylisocitrate dehydratase: FPG101_10390.
(3) cis-Aconitate <=> Isocitrate. Isocitrate <=> cis-Aconitate + H2O (R01900, EC 4.2.1.3). Catalysed by aconitate hydratase A / 2-methylisocitrate dehydratase: FPG101_10390.
(4) Isocitrate => Glyoxylate. Reaction R00479. No gene is listed for this step.
(5) Acetyl-CoA + Glyoxylate => (S)-Malate. Reaction R00472 or R00473 then R10612. No gene is listed for this step.
(6) (S)-Malate <=> Oxaloacetate. (S)-Malate + NAD+ <=> Oxaloacetate + NADH + H+ (R00342, EC 1.1.1.37). Catalysed by malate dehydrogenase: FPG101_08985.

Reaction sequence 2 (genes listed for only part of it):
(1) Propanoyl-CoA => (S)-Methylmalonyl-CoA. Reaction R01859. No gene is listed for this step.
(2) (S)-Methylmalonyl-CoA => (R)-Methylmalonyl-CoA. (R)-Methylmalonyl-CoA <=> (S)-Methylmalonyl-CoA (R02765, EC 5.1.99.1). Catalysed by methylmalonyl-CoA/ethylmalonyl-CoA epimerase: FPG101_01340.
(3) (R)-Methylmalonyl-CoA <=> Succinyl-CoA (R00833, EC 5.4.99.2). Catalysed by methylmalonyl-CoA mutase: FPG101_10170, FPG101_10180.

Further reactions:
Acetyl-CoA => Acetoacetyl-CoA. 2 Acetyl-CoA <=> CoA + Acetoacetyl-CoA (R00238, EC 2.3.1.9). Catalysed by acetyl-CoA C-acetyltransferase: FPG101_06015, FPG101_07695.
(2S)-Ethylmalonyl-CoA <=> (2R)-Ethylmalonyl-CoA (R09979, EC 5.1.99.1). Catalysed by methylmalonyl-CoA/ethylmalonyl-CoA epimerase: FPG101_01340.
Glycine => L-Serine. 5,10-Methylenetetrahydrofolate + Glycine + H2O <=> Tetrahydrofolate + L-Serine (R00945, EC 2.1.2.1). Catalysed by glycine hydroxymethyltransferase: glyA (FPG101_08150).
Glycine => Ammonia. Glycine + Tetrahydrofolate + NAD+ <=> 5,10-Methylenetetrahydrofolate + Ammonia + CO2 + NADH + H+ (R01221, EC 1.4.1.27). Catalysed by glycine cleavage system P protein (glycine dehydrogenase): FPG101_11445; dihydrolipoyl dehydrogenase: FPG101_05245, FPG101_08020; glycine cleavage system T protein (aminomethyltransferase): FPG101_07660; glycine cleavage system H protein: FPG101_03200.
L-Glutamate => L-Glutamine. ATP + L-Glutamate + Ammonia <=> ADP + Orthophosphate + L-Glutamine (R00253, EC 6.3.1.2). Catalysed by glutamine synthetase: FPG101_08895.
Acetate => Acetyl-CoA. ATP + Acetate + CoA <=> AMP + Diphosphate + Acetyl-CoA (R00235, EC 6.2.1.1). Catalysed by acetyl-CoA synthetase: FPG101_06615.

This pathway is Glyoxylate and dicarboxylate metabolism - Flavobacterium psychrophilum FPG101.
KEGG pathway fpy00630
Class: Metabolism > Carbohydrate metabolism

Modules complete in this genome:
Glycine cleavage system (M00621)
